One subsystem of sve_target_model_sco_complete (kaist-sbml/gem), a genome-scale metabolic model of an organism or community that the file does not name: 3 reactions and 22 genes.

1. allantoinase, EC 3.5.2.5
   Allantoin + H2O => H+ + Allantoate  (cytoplasm)
   Genes: SVEN_RS30590 or SVEN_RS05280 or SVEN_RS30310

2. allantoicase
   Allantoate + H2O => (-)-Ureidoglycolate + Urea  (cytoplasm)
   Genes: SVEN_RS11965 or SVEN_RS30315

3. Nitrate reductase (menaquinol-9)
   Nitrate [cytoplasm] + Menaquinol 9 [cytoplasm] + 2 H+ [cytoplasm] => Nitrite [cytoplasm] + Menaquinone 9 [cytoplasm] + H2O [cytoplasm] + 2 H+ [extracellular]
   Genes: (SCO0216 and SCO0217 and SCO0218 and SCO0219) or (SCO4947 and SCO4948 and SCO4949 and SCO4950) or (SCO6532 and SCO6533 and SCO6534 and SCO6535) or SVEN_RS35095 or SVEN_RS11130 or SVEN_RS15035 or SVEN_RS06490 or SVEN_RS02905

Subsystem: Nitrogen Metabolism